Pathway: Carbon metabolism - Pseudarthrobacter sp. NIBRBAC000502771
KEGG pathway psni01200
Organism: Pseudarthrobacter sp. NIBRBAC000502771 (Prokaryotes > Bacteria > Actinomycetota > Pseudarthrobacter)
Genes are placed on KEGG's reference pathway by orthology. The organism may not use every step.
Class: Pathway map

Carbon metabolism is the most basic aspect of life. This map presents an overall view of central carbon metabolism, where the number of carbons is shown for each compound denoted by a circle, excluding a cofactor (CoA, CoM, THF, or THMPT) that is replaced by an asterisk. The map contains carbon utilization pathways of glycolysis (map00010), pentose phosphate pathway (map00030), and citrate cycle (map00020), and six known carbon fixation pathways (map00710 and map00720) as well as some pathways of methane metabolism (map00680). The six carbon fixation pathways are: (1) reductive pentose phosphate cycle (Calvin cycle) in plants and cyanobacteria that perform oxygenic photosynthesis, (2) reductive citrate cycle in photosynthetic green sulfur bacteria and some chemolithoautotrophs, (3) 3-hydroxypropionate bi-cycle in photosynthetic green nonsulfur bacteria, two variants of 4-hydroxybutyrate pathways in Crenarchaeota called (4) hydroxypropionate-hydroxybutyrate cycle and (5) dicarboxylate-hydroxybutyrate cycle, and (6) reductive acetyl-CoA pathway in methanogenic bacteria.

Pentose phosphate pathway (Pentose phosphate cycle) (module M00004, complete in this genome):
Step 1: beta-D-Glucose 6-phosphate => D-Glucono-1,5-lactone 6-phosphate. beta-D-Glucose 6-phosphate + NADP+ <=> D-Glucono-1,5-lactone 6-phosphate + NADPH + H+ (R02736, EC 1.1.1.363, 1.1.1.49). Catalysed by glucose-6-phosphate 1-dehydrogenase: NIBR502771_13205, NIBR502771_15285. Alternatively: beta-D-Glucose 6-phosphate + NAD+ <=> D-Glucono-1,5-lactone 6-phosphate + NADH + H+ (R10907, EC 1.1.1.363). Catalysed by glucose-6-phosphate 1-dehydrogenase: NIBR502771_13205, NIBR502771_15285.
Step 2: D-Glucono-1,5-lactone 6-phosphate => 6-Phospho-D-gluconate. D-Glucono-1,5-lactone 6-phosphate + H2O <=> 6-Phospho-D-gluconate (R02035, EC 3.1.1.31). Catalysed by 6-phosphogluconolactonase: pgl (NIBR502771_15295).
Step 3: 6-Phospho-D-gluconate => D-Ribulose 5-phosphate. 6-Phospho-D-gluconate + NADP+ <=> D-Ribulose 5-phosphate + CO2 + NADPH + H+ (R01528, EC 1.1.1.44). Catalysed by 6-phosphogluconate dehydrogenase: gnd (NIBR502771_05250), gndA (NIBR502771_13370). Alternatively: 6-Phospho-D-gluconate + NAD+ <=> D-Ribulose 5-phosphate + CO2 + NADH + H+ (R10221, EC 1.1.1.343). Catalysed by 6-phosphogluconate dehydrogenase: gnd, gndA.
Step 4: D-Ribulose 5-phosphate <=> D-Xylulose 5-phosphate (R01529, EC 5.1.3.1). Catalysed by ribulose-phosphate 3-epimerase: rpe (NIBR502771_17115).
Step 5: From the product of step 3: D-Ribulose 5-phosphate <=> D-Ribose 5-phosphate. D-Ribose 5-phosphate <=> D-Ribulose 5-phosphate (R01056, EC 5.3.1.6). Catalysed by ribose 5-phosphate isomerase B: NIBR502771_00640, NIBR502771_03585, NIBR502771_13595.
Step 6: D-Ribose 5-phosphate + D-Xylulose 5-phosphate <=> Sedoheptulose 7-phosphate + D-Glyceraldehyde 3-phosphate. Sedoheptulose 7-phosphate + D-Glyceraldehyde 3-phosphate <=> D-Ribose 5-phosphate + D-Xylulose 5-phosphate (R01641, EC 2.2.1.1). Catalysed by transketolase: NIBR502771_03610, NIBR502771_03615, NIBR502771_15270.
Step 7: Sedoheptulose 7-phosphate + D-Glyceraldehyde 3-phosphate <=> D-Erythrose 4-phosphate + D-Fructose 6-phosphate (R08575, EC 2.2.1.2). Catalysed by transaldolase: tal (NIBR502771_15275).
Step 8: D-Erythrose 4-phosphate + D-Xylulose 5-phosphate <=> D-Fructose 6-phosphate + D-Glyceraldehyde 3-phosphate. D-Fructose 6-phosphate + D-Glyceraldehyde 3-phosphate <=> D-Erythrose 4-phosphate + D-Xylulose 5-phosphate (R01067, EC 2.2.1.1). Catalysed by transketolase: NIBR502771_03610, NIBR502771_03615, NIBR502771_15270.
Step 9: D-Fructose 6-phosphate <=> alpha-D-Glucose 6-phosphate. alpha-D-Glucose 6-phosphate <=> D-Fructose 6-phosphate (R13199, EC 5.3.1.9). Catalysed by glucose-6-phosphate isomerase: NIBR502771_15280.
Step 10: alpha-D-Glucose 6-phosphate <=> beta-D-Glucose 6-phosphate (R02739, EC 5.3.1.9). Catalysed by glucose-6-phosphate isomerase: NIBR502771_15280.

Glycolysis (Embden-Meyerhof pathway), glucose => pyruvate (module M00001, complete in this genome):
Step 1: alpha-D-Glucose => alpha-D-Glucose 6-phosphate. ATP + alpha-D-Glucose <=> ADP + alpha-D-Glucose 6-phosphate (R01786, EC 2.7.1.2). Catalysed by glucokinase: NIBR502771_07705. Alternatively: Polyphosphate + alpha-D-Glucose <=> Polyphosphate + alpha-D-Glucose 6-phosphate (R02189, EC 2.7.1.63). Catalysed by polyphosphate glucokinase: NIBR502771_17600.
Step 2: alpha-D-Glucose 6-phosphate <=> D-Fructose 6-phosphate. Reaction R13199 (NIBR502771_15280), as in step 9 of module M00004.
Step 3: D-Fructose 6-phosphate => D-Fructose 1,6-bisphosphate. ATP + D-Fructose 6-phosphate <=> ADP + D-Fructose 1,6-bisphosphate (R00756, EC 2.7.1.11). Catalysed by ATP-dependent phosphofructokinase / diphosphate-dependent phosphofructokinase: NIBR502771_10710, NIBR502771_12345.
Step 4: D-Fructose 1,6-bisphosphate <=> Glycerone phosphate + D-Glyceraldehyde 3-phosphate (R01068, EC 4.1.2.13). Catalysed by fructose-bisphosphate aldolase, class II: fbaA (NIBR502771_02400).
Step 5: Glycerone phosphate <=> D-Glyceraldehyde 3-phosphate. D-Glyceraldehyde 3-phosphate <=> Glycerone phosphate (R01015, EC 5.3.1.1). Catalysed by triosephosphate isomerase (TIM): NIBR502771_00620, NIBR502771_15310.
Step 6: D-Glyceraldehyde 3-phosphate <=> 3-Phospho-D-glyceroyl phosphate. D-Glyceraldehyde 3-phosphate + Orthophosphate + NAD+ <=> 3-Phospho-D-glyceroyl phosphate + NADH + H+ (R01061, EC 1.2.1.12). Catalysed by glyceraldehyde 3-phosphate dehydrogenase (phosphorylating): NIBR502771_13455, gap (NIBR502771_15320).
Step 7: 3-Phospho-D-glyceroyl phosphate <=> 3-Phospho-D-glycerate. ATP + 3-Phospho-D-glycerate <=> ADP + 3-Phospho-D-glyceroyl phosphate (R01512, EC 2.7.2.3). Catalysed by phosphoglycerate kinase: NIBR502771_15315.
Step 8: 3-Phospho-D-glycerate <=> 2-Phospho-D-glycerate. 2-Phospho-D-glycerate <=> 3-Phospho-D-glycerate (R01518, EC 5.4.2.11). Catalysed by 2,3-bisphosphoglycerate-dependent phosphoglycerate mutase: NIBR502771_01155.
Step 9: 2-Phospho-D-glycerate <=> Phosphoenolpyruvate. 2-Phospho-D-glycerate <=> Phosphoenolpyruvate + H2O (R00658, EC 4.2.1.11). Catalysed by enolase 1/2/3: NIBR502771_19730.
Step 10: Phosphoenolpyruvate => Pyruvate. ATP + Pyruvate <=> ADP + Phosphoenolpyruvate (R00200, EC 2.7.1.40). Catalysed by pyruvate kinase: pyk (NIBR502771_17015).

Methylcitrate cycle (module M00982, complete in this genome):
Step 1: Oxaloacetate + Propanoyl-CoA <=> 2-Methylcitrate. 2-Methylcitrate + CoA <=> Propanoyl-CoA + Oxaloacetate + H2O (R00931, EC 2.3.3.5). Catalysed by 2-methylcitrate synthase: NIBR502771_18060.
Step 2: 2-Methylcitrate => 2-Methyl-trans-aconitate. Reaction R11263. No gene is listed for this step.
Step 3: 2-Methyl-trans-aconitate => (Z)-But-2-ene-1,2,3-tricarboxylate. Reaction R11264. No gene is listed for this step.
  Alternative to steps 2-3: 2-Methylcitrate => (Z)-But-2-ene-1,2,3-tricarboxylate. 2-Methylcitrate <=> (Z)-But-2-ene-1,2,3-tricarboxylate + H2O (R04424, EC 4.2.1.79). Catalysed by 2-methylcitrate dehydratase: NIBR502771_18050.
Step 4: (Z)-But-2-ene-1,2,3-tricarboxylate <=> (2S,3R)-3-Hydroxybutane-1,2,3-tricarboxylate. (2S,3R)-3-Hydroxybutane-1,2,3-tricarboxylate <=> (Z)-But-2-ene-1,2,3-tricarboxylate + H2O (R04425, EC 4.2.1.99). Catalysed by aconitate hydratase A / 2-methylisocitrate dehydratase: NIBR502771_17305.
Step 5: (2S,3R)-3-Hydroxybutane-1,2,3-tricarboxylate <=> Succinate. (2S,3R)-3-Hydroxybutane-1,2,3-tricarboxylate <=> Pyruvate + Succinate (R00409, EC 4.1.3.30). Catalysed by isocitrate/methylisocitrate lyase: aceA (NIBR502771_01835); methylisocitrate lyase: prpB (NIBR502771_18055).
Step 6: Succinate <=> Fumarate. Quinone + Succinate <=> Hydroquinone + Fumarate (R02164, EC 1.3.5.1). Catalysed by succinate dehydrogenase flavoprotein subunit: NIBR502771_19820; succinate dehydrogenase iron-sulfur subunit: NIBR502771_19825; succinate dehydrogenase cytochrome b subunit: sdhC (NIBR502771_19810); succinate dehydrogenase membrane anchor subunit: NIBR502771_19815.
Step 7: Fumarate <=> (S)-Malate. (S)-Malate <=> Fumarate + H2O (R01082, EC 4.2.1.2). Catalysed by fumarate hydratase, class II: NIBR502771_19570.
Step 8: (S)-Malate => Oxaloacetate. (S)-Malate + Quinone <=> Oxaloacetate + Hydroquinone (R00361, EC 1.1.5.4). Catalysed by malate dehydrogenase (quinone): NIBR502771_12900.

Glycine cleavage system (module M00621, complete in this genome):
Step 1: Glycine + Lipoylprotein <=> [Protein]-S8-aminomethyldihydrolipoyllysine + CO2 (R03425, EC 1.4.4.2). Catalysed by glycine cleavage system P protein (glycine dehydrogenase): gcvP (NIBR502771_00920), gcvP (NIBR502771_03000).
Step 2: [Protein]-S8-aminomethyldihydrolipoyllysine + Tetrahydrofolate <=> Dihydrolipoylprotein + 5,10-Methylenetetrahydrofolate + Ammonia (R04125, EC 2.1.2.10). Catalysed by glycine cleavage system T protein (aminomethyltransferase): gcvT (NIBR502771_00915), gcvT (NIBR502771_03005).
Step 3: Dihydrolipoylprotein => Lipoylprotein. Dihydrolipoylprotein + NAD+ <=> Lipoylprotein + NADH + H+ (R03815, EC 1.8.1.4). Catalysed by dihydrolipoyl dehydrogenase: lpdA (NIBR502771_17500).
Step 4: From the substrate of step 2: Glycine + Tetrahydrofolate => Ammonia + 5,10-Methylenetetrahydrofolate. Glycine + Tetrahydrofolate + NAD+ <=> 5,10-Methylenetetrahydrofolate + Ammonia + CO2 + NADH + H+ (R01221, EC 1.4.1.27). Catalysed by glycine cleavage system P protein (glycine dehydrogenase): gcvP; dihydrolipoyl dehydrogenase: lpdA; glycine cleavage system T protein (aminomethyltransferase): gcvT; glycine cleavage system H protein: gcvH (NIBR502771_03010), gcvH (NIBR502771_17835).

Serine biosynthesis, glycerate-3P => serine (module M00020, complete in this genome):
Step 1: 3-Phospho-D-glycerate => 3-Phosphonooxypyruvate. 3-Phospho-D-glycerate + NAD+ <=> 3-Phosphonooxypyruvate + NADH + H+ (R01513, EC 1.1.1.95). Catalysed by D-3-phosphoglycerate dehydrogenase / 2-oxoglutarate reductase: NIBR502771_12965.
Step 2: 3-Phosphonooxypyruvate => O-Phospho-L-serine. O-Phospho-L-serine + 2-Oxoglutarate <=> 3-Phosphonooxypyruvate + L-Glutamate (R04173, EC 2.6.1.52). Catalysed by phosphoserine aminotransferase: NIBR502771_00790.
Step 3: O-Phospho-L-serine => L-Serine. O-Phospho-L-serine + H2O <=> L-Serine + Orthophosphate (R00582, EC 3.1.3.3). Catalysed by phosphoserine phosphatase: serB (NIBR502771_15125).

Cysteine biosynthesis, serine => cysteine (module M00021, complete in this genome):
Step 1: L-Serine => O-Acetyl-L-serine. L-Serine + Acetyl-CoA <=> O-Acetyl-L-serine + CoA (R00586, EC 2.3.1.30). Catalysed by serine O-acetyltransferase: cysE (NIBR502771_13380).
Step 2: O-Acetyl-L-serine + Hydrogen sulfide => L-Cysteine. O-Acetyl-L-serine + Hydrogen sulfide <=> L-Cysteine + Acetate (R00897, EC 2.5.1.47). Catalysed by cysteine synthase: cysK (NIBR502771_13385).

Phosphate acetyltransferase-acetate kinase pathway, acetyl-CoA => acetate (module M00579, complete in this genome):
Step 1: Acetyl-CoA <=> Acetyl phosphate. Acetyl-CoA + Orthophosphate <=> CoA + Acetyl phosphate (R00230, EC 2.3.1.8). Catalysed by phosphate acetyltransferase: NIBR502771_09055.
Step 2: Acetyl phosphate <=> Acetate. ATP + Acetate <=> ADP + Acetyl phosphate (R00315, EC 2.7.2.1). Catalysed by acetate kinase: NIBR502771_09085.

Reductive pentose phosphate cycle (Calvin cycle) (module M00165, partly present):
Step 1: CO2 + D-Ribulose 1,5-bisphosphate => 3-Phospho-D-glycerate. Reaction R00024. No gene is listed for this step.
Step 2: 3-Phospho-D-glycerate <=> 3-Phospho-D-glyceroyl phosphate. Reaction R01512 (NIBR502771_15315), as in step 7 of module M00001.
Step 3: 3-Phospho-D-glyceroyl phosphate <=> D-Glyceraldehyde 3-phosphate. Reaction R01061 (NIBR502771_13455, gap), as in step 6 of module M00001.
Step 4: D-Glyceraldehyde 3-phosphate <=> Glycerone phosphate. Reaction R01015 (NIBR502771_00620, NIBR502771_15310), as in step 5 of module M00001.
Step 5: D-Glyceraldehyde 3-phosphate + Glycerone phosphate <=> D-Fructose 1,6-bisphosphate. Reaction R01068 (fbaA), as in step 4 of module M00001.
Step 6: D-Fructose 1,6-bisphosphate => D-Fructose 6-phosphate. D-Fructose 1,6-bisphosphate + H2O <=> D-Fructose 6-phosphate + Orthophosphate (R00762, EC 3.1.3.11). Catalysed by fructose-1,6-bisphosphatase II: glpX (NIBR502771_19555).
Step 7: D-Fructose 6-phosphate + D-Glyceraldehyde 3-phosphate <=> D-Erythrose 4-phosphate + D-Xylulose 5-phosphate. Reaction R01067 (NIBR502771_03610, NIBR502771_03615, NIBR502771_15270), as in step 8 of module M00004.
Step 8: D-Erythrose 4-phosphate + Glycerone phosphate => Sedoheptulose 1,7-bisphosphate. Sedoheptulose 1,7-bisphosphate <=> Glycerone phosphate + D-Erythrose 4-phosphate (R01829, EC 4.1.2.13). Catalysed by fructose-bisphosphate aldolase, class II: fbaA.
Step 9: From the product of step 7: D-Erythrose 4-phosphate + D-Fructose 6-phosphate <=> Sedoheptulose 7-phosphate + D-Glyceraldehyde 3-phosphate. Reaction R08575 (tal), as in step 7 of module M00004.
Step 10: From the product of step 8: Sedoheptulose 1,7-bisphosphate => Sedoheptulose 7-phosphate. Reaction R01845. No gene is listed for this step.
Step 11: Sedoheptulose 7-phosphate + D-Glyceraldehyde 3-phosphate <=> D-Ribose 5-phosphate + D-Xylulose 5-phosphate. Reaction R01641 (NIBR502771_03610, NIBR502771_03615, NIBR502771_15270), as in step 6 of module M00004.
Step 12: D-Ribose 5-phosphate <=> D-Ribulose 5-phosphate. Reaction R01056 (NIBR502771_00640, NIBR502771_03585, NIBR502771_13595), as in step 5 of module M00004.
Step 13: From the product of step 11: D-Xylulose 5-phosphate <=> D-Ribulose 5-phosphate. Reaction R01529 (rpe), as in step 4 of module M00004.
Step 14: D-Ribulose 5-phosphate => D-Ribulose 1,5-bisphosphate. Reaction R01523. No gene is listed for this step.

Citrate cycle (TCA cycle, Krebs cycle) (module M00009, partly present):
Step 1: Acetyl-CoA + Oxaloacetate <=> Citrate. Citrate + CoA <=> Acetyl-CoA + H2O + Oxaloacetate (R00351, EC 2.3.3.1, 2.3.3.5). Catalysed by citrate synthase: NIBR502771_11590; 2-methylcitrate synthase: NIBR502771_18060.
Step 2: Citrate => Isocitrate. Citrate <=> cis-Aconitate + H2O (R01325, EC 4.2.1.3). Catalysed by aconitate hydratase A / 2-methylisocitrate dehydratase: NIBR502771_17305. Then: Isocitrate <=> cis-Aconitate + H2O (R01900, EC 4.2.1.3). Catalysed by aconitate hydratase A / 2-methylisocitrate dehydratase: NIBR502771_17305. Alternatively: Citrate <=> Isocitrate (R01324, EC 4.2.1.3). Catalysed by aconitate hydratase A / 2-methylisocitrate dehydratase: NIBR502771_17305.
Step 3: Isocitrate => 2-Oxoglutarate. Reaction R01899 then R00268 or R00267 or R00709. No gene is listed for this step.
Step 4: 2-Oxoglutarate + Enzyme N6-(lipoyl)lysine => [Dihydrolipoyllysine-residue succinyltransferase] S-succinyldihydrolipoyllysine. 2-Oxoglutarate + Thiamin diphosphate <=> 3-Carboxy-1-hydroxypropyl-ThPP + CO2 (R00621, EC 1.2.4.2). Catalysed by multifunctional 2-oxoglutarate metabolism enzyme: NIBR502771_12440. Then: 3-Carboxy-1-hydroxypropyl-ThPP + Enzyme N6-(lipoyl)lysine <=> [Dihydrolipoyllysine-residue succinyltransferase] S-succinyldihydrolipoyllysine + Thiamin diphosphate (R03316, EC 1.2.4.2). Catalysed by multifunctional 2-oxoglutarate metabolism enzyme: NIBR502771_12440. Alternatively: 2-Oxoglutarate + Enzyme N6-(lipoyl)lysine <=> [Dihydrolipoyllysine-residue succinyltransferase] S-succinyldihydrolipoyllysine + CO2 (R01700, EC 1.2.4.2). Catalysed by multifunctional 2-oxoglutarate metabolism enzyme: NIBR502771_12440.
Step 5: [Dihydrolipoyllysine-residue succinyltransferase] S-succinyldihydrolipoyllysine => Succinyl-CoA + Enzyme N6-(dihydrolipoyl)lysine. Succinyl-CoA + Enzyme N6-(dihydrolipoyl)lysine <=> CoA + [Dihydrolipoyllysine-residue succinyltransferase] S-succinyldihydrolipoyllysine (R02570, EC 2.3.1.61). Catalysed by multifunctional 2-oxoglutarate metabolism enzyme: NIBR502771_12440.
Step 6: Enzyme N6-(dihydrolipoyl)lysine => Enzyme N6-(lipoyl)lysine. Enzyme N6-(dihydrolipoyl)lysine + NAD+ <=> Enzyme N6-(lipoyl)lysine + NADH + H+ (R07618, EC 1.8.1.4). Catalysed by dihydrolipoyl dehydrogenase: lpdA.
Step 7: Succinyl-CoA <=> Succinate. ATP + Succinate + CoA <=> ADP + Orthophosphate + Succinyl-CoA (R00405, EC 6.2.1.5). Catalysed by succinyl-CoA synthetase alpha subunit: sucD (NIBR502771_00675); succinyl-CoA synthetase beta subunit: sucC (NIBR502771_00680).
Step 8: Succinate <=> Fumarate. Reaction R02164 (NIBR502771_19820, NIBR502771_19825, sdhC, NIBR502771_19815), as in step 6 of module M00982.
Step 9: Fumarate <=> (S)-Malate. Reaction R01082 (NIBR502771_19570), as in step 7 of module M00982.
Step 10: (S)-Malate => Oxaloacetate. Reaction R00361 (NIBR502771_12900), as in step 8 of module M00982.

Glyoxylate cycle (module M00012, partly present):
Step 1: Acetyl-CoA + Oxaloacetate <=> Citrate. Reaction R00351 (NIBR502771_11590, NIBR502771_18060), as in step 1 of module M00009.
Step 2: Citrate => cis-Aconitate. Reaction R01325 (NIBR502771_17305), as in step 2 of module M00009.
Step 3: cis-Aconitate => Isocitrate. Reaction R01900 (NIBR502771_17305), as in step 2 of module M00009.
Step 4: Isocitrate => Glyoxylate. Isocitrate <=> Succinate + Glyoxylate (R00479, EC 4.1.3.1). Catalysed by isocitrate/methylisocitrate lyase: aceA.
Step 5: Acetyl-CoA + Glyoxylate <=> (S)-Malate. (S)-Malate + CoA <=> Acetyl-CoA + H2O + Glyoxylate (R00472, EC 2.3.3.9). Catalysed by malate synthase: NIBR502771_01840, aceB (NIBR502771_08280).
Step 6: (S)-Malate <=> Oxaloacetate. Reaction R00342. No gene is listed for this step.

Further reactions:
  Acetyl-CoA => Malonyl-CoA. ATP + Acetyl-CoA + HCO3- <=> ADP + Orthophosphate + Malonyl-CoA (R00742, EC 6.4.1.2). Catalysed by acetyl-CoA/propionyl-CoA/long-chain acyl-CoA carboxylase, biotin carboxylase, biotin carboxyl carrier protein: NIBR502771_00100, NIBR502771_19205.
  Propanoyl-CoA => (S)-Methylmalonyl-CoA. ATP + Propanoyl-CoA + HCO3- <=> ADP + Orthophosphate + (S)-Methylmalonyl-CoA (R01859, EC 6.4.1.3). Catalysed by acetyl-CoA/propionyl-CoA/long-chain acyl-CoA carboxylase, biotin carboxylase, biotin carboxyl carrier protein: NIBR502771_00100, NIBR502771_19205; propionyl-CoA/long-chain acyl-CoA carboxylase carboxyl transferase subunit: NIBR502771_19165.
  Crotonoyl-CoA <=> (S)-3-Hydroxybutanoyl-CoA. (S)-3-Hydroxybutanoyl-CoA <=> Crotonoyl-CoA + H2O (R03026, EC 4.2.1.150). Catalysed by short-chain-enoyl-CoA hydratase: NIBR502771_08985.
  Acetoacetyl-CoA <=> Acetyl-CoA. 2 Acetyl-CoA <=> CoA + Acetoacetyl-CoA (R00238, EC 2.3.1.9). Catalysed by acetyl-CoA C-acetyltransferase: NIBR502771_02470, NIBR502771_03200, NIBR502771_10795, NIBR502771_15040, NIBR502771_15200.
  Pyruvate => Phosphoenolpyruvate. ATP + Pyruvate + H2O <=> AMP + Phosphoenolpyruvate + Orthophosphate (R00199, EC 2.7.9.2). Catalysed by pyruvate, water dikinase: ppsA (NIBR502771_00030), ppsA (NIBR502771_14035).
  Phosphoenolpyruvate => Oxaloacetate. Orthophosphate + Oxaloacetate <=> H2O + Phosphoenolpyruvate + CO2 (R00345, EC 4.1.1.31). Catalysed by phosphoenolpyruvate carboxylase: NIBR502771_01685.
  Pyruvate => Oxaloacetate. ATP + Pyruvate + HCO3- <=> ADP + Orthophosphate + Oxaloacetate (R00344, EC 6.4.1.1). Catalysed by pyruvate carboxylase: NIBR502771_17805.
  Hydrogen peroxide => Oxygen. 2 Hydrogen peroxide <=> Oxygen + 2 H2O (R00009, EC 1.11.1.6). Catalysed by catalase: NIBR502771_04050, NIBR502771_10345.
  Glycine => L-Serine. 5,10-Methylenetetrahydrofolate + Glycine + H2O <=> Tetrahydrofolate + L-Serine (R00945, EC 2.1.2.1). Catalysed by glycine hydroxymethyltransferase: NIBR502771_03015, NIBR502771_07045, NIBR502771_19880.
  (S)-Malate <=> Pyruvate. (S)-Malate + NAD+ <=> Pyruvate + CO2 + NADH + H+ (R00214, EC 1.1.1.38). Catalysed by malate dehydrogenase (oxaloacetate-decarboxylating): NIBR502771_06115, NIBR502771_08285.
  Acetate => Acetyl-CoA. ATP + Acetate + CoA <=> AMP + Diphosphate + Acetyl-CoA (R00235, EC 6.2.1.1). Catalysed by acetyl-CoA synthetase: acs (NIBR502771_02340), NIBR502771_07825, acs (NIBR502771_08525), acsA (NIBR502771_09265).
  Formate + Tetrahydrofolate => 10-Formyltetrahydrofolate. Tetrahydrofolate + Formate + ATP <=> ADP + Orthophosphate + 10-Formyltetrahydrofolate (R00943, EC 6.3.4.3). Catalysed by formate--tetrahydrofolate ligase: NIBR502771_11215.
  10-Formyltetrahydrofolate => 5,10-Methenyltetrahydrofolate. 5,10-Methenyltetrahydrofolate + H2O <=> 10-Formyltetrahydrofolate + H+ (R01655, EC 3.5.4.9). Catalysed by methylenetetrahydrofolate dehydrogenase (NADP+) / methenyltetrahydrofolate cyclohydrolase: NIBR502771_07435, NIBR502771_19875; methenyltetrahydrofolate cyclohydrolase: NIBR502771_07440.
  5,10-Methenyltetrahydrofolate => 5,10-Methylenetetrahydrofolate. 5,10-Methylenetetrahydrofolate + NADP+ <=> 5,10-Methenyltetrahydrofolate + NADPH (R01220, EC 1.5.1.5). Catalysed by methylenetetrahydrofolate dehydrogenase (NADP+) / methenyltetrahydrofolate cyclohydrolase: NIBR502771_07435, NIBR502771_19875.
  5,10-Methylenetetrahydrofolate => 5-Methyltetrahydrofolate. 5-Methyltetrahydrofolate + NAD+ <=> 5,10-Methylenetetrahydrofolate + NADH + H+ (R07168, EC 1.5.1.54). Catalysed by methylenetetrahydrofolate reductase (NADH): NIBR502771_02985, NIBR502771_05705, NIBR502771_13825.
  Propanoyl-CoA => Propenoyl-CoA. Propanoyl-CoA + Oxygen <=> Propenoyl-CoA + Hydrogen peroxide (R12356, EC 1.3.3.6). Catalysed by acyl-CoA oxidase: NIBR502771_15050.
  3-Oxopropanoate => Acetyl-CoA. 3-Oxopropanoate + CoA + NAD+ <=> Acetyl-CoA + CO2 + NADH + H+ (R00705, EC 1.2.1.18, 1.2.1.27). Catalysed by malonate-semialdehyde dehydrogenase (acetylating) / methylmalonate-semialdehyde dehydrogenase: NIBR502771_00585, NIBR502771_18950.
  3-Oxopropanoate => Acetyl-CoA. 3-Oxopropanoate + CoA + NADP+ <=> Acetyl-CoA + CO2 + NADPH + H+ (R00706, EC 1.2.1.18). Catalysed by malonate-semialdehyde dehydrogenase (acetylating) / methylmalonate-semialdehyde dehydrogenase: NIBR502771_00585, NIBR502771_18950.
  D-Ribose 5-phosphate <=> 5-Phospho-alpha-D-ribose 1-diphosphate. ATP + D-Ribose 5-phosphate <=> AMP + 5-Phospho-alpha-D-ribose 1-diphosphate (R01049, EC 2.7.6.1). Catalysed by ribose-phosphate pyrophosphokinase: NIBR502771_19385.
  Pyruvate => Acetyl-CoA. Pyruvate + CoA + NAD+ <=> Acetyl-CoA + CO2 + NADH + H+ (R00209, EC 1.2.1.104). Catalysed by pyruvate dehydrogenase E1 component subunit alpha: pdhA (NIBR502771_09270); pyruvate dehydrogenase E1 component subunit beta: NIBR502771_09275; pyruvate dehydrogenase E1 component: aceE (NIBR502771_08365), aceE (NIBR502771_13335); dihydrolipoyl dehydrogenase: lpdA; pyruvate dehydrogenase E2 component (dihydrolipoyllysine-residue acetyltransferase): sucB (NIBR502771_17505).
  Butanoyl-CoA => Crotonoyl-CoA. Butanoyl-CoA + FAD <=> FADH2 + Crotonoyl-CoA (R01175, EC 1.3.3.6). Catalysed by acyl-CoA oxidase: NIBR502771_15050.
  (S)-3-Hydroxybutanoyl-CoA <=> Acetoacetyl-CoA. (S)-3-Hydroxybutanoyl-CoA + NADP+ <=> Acetoacetyl-CoA + NADPH + H+ (R01976, EC 1.1.1.157). Catalysed by 3-hydroxybutyryl-CoA dehydrogenase: NIBR502771_00635, NIBR502771_08990.
  2-Oxoglutarate => Succinyl-CoA. 2-Oxoglutarate + CoA + NAD+ <=> Succinyl-CoA + CO2 + NADH + H+ (R08549, EC 1.2.1.105). Catalysed by dihydrolipoyl dehydrogenase: lpdA; multifunctional 2-oxoglutarate metabolism enzyme: NIBR502771_12440.
  alpha-D-Glucose 6-phosphate <=> beta-D-Fructose 6-phosphate (R02740, EC 5.3.1.9). Catalysed by glucose-6-phosphate isomerase: NIBR502771_15280.
  L-Serine => Ammonia + Pyruvate. L-Serine <=> Pyruvate + Ammonia (R00220, EC 4.3.1.17, 4.3.1.19). Catalysed by L-serine dehydratase: NIBR502771_00910, NIBR502771_03020, NIBR502771_07070; threonine dehydratase: NIBR502771_07625, NIBR502771_19645.
  Formate => CO2. Formate + NAD+ <=> H+ + CO2 + NADH (R00519, EC 1.17.1.9). Catalysed by formate dehydrogenase major subunit: NIBR502771_15675; formate dehydrogenase iron-sulfur subunit: NIBR502771_15670.
  D-Gluconic acid => 6-Phospho-D-gluconate. ATP + D-Gluconic acid <=> ADP + 6-Phospho-D-gluconate (R01737, EC 2.7.1.12). Catalysed by gluconokinase: NIBR502771_20105.
  Formaldehyde => Formate. Formaldehyde + NAD+ + H2O <=> Formate + NADH + H+ (R00604, EC 1.2.1.46). Catalysed by glutathione-independent formaldehyde dehydrogenase: fdhA (NIBR502771_00265).

Other genes on the map:
  NIBR502771_15685: theronine dehydrogenase [K22969; EC 1.1.1.47]

Modules complete in this genome:
  Serine biosynthesis, glycerate-3P => serine (M00020)
  Cysteine biosynthesis, serine => cysteine (M00021)
  Citrate cycle, second carbon oxidation, 2-oxoglutarate => oxaloacetate (M00011)
  Glycolysis, core module involving three-carbon compounds (M00002)
  Pentose phosphate pathway (Pentose phosphate cycle) (M00004)
  PRPP biosynthesis, ribose-5P => PRPP (M00005)
  Pentose phosphate pathway, oxidative phase, glucose-6P => ribulose-5P (M00006)
  Glycolysis (Embden-Meyerhof pathway), glucose => pyruvate (M00001)
  Pentose phosphate pathway, non-oxidative phase, fructose-6P => ribose-5P (M00007)
  Glycine cleavage system (M00621)
  Phosphate acetyltransferase-acetate kinase pathway, acetyl-CoA => acetate (M00579)
  Pyruvate oxidation, pyruvate => acetyl-CoA (M00307)
  Methylcitrate cycle (M00982)
